Path2Models BMID000000142623: Novobiocin biosynthesis
Organism: Staphylococcus aureus subsp. aureus T0131
2 reactions and 3 genes.
The model assigns no subsystems; reactions are grouped by the KEGG pathway of their KEGG reaction, so a group may be only a fragment of its pathway. Arrows are two-way because the pipeline did not curate directions.

reaction | equation | compartment | EC | gene rule | PMID
MNXR32524_i: L-tyrosine:2-oxoglutarate aminotransferase | 2-oxoglutarate + L-tyrosine zwitterion ⇌ 3-(4-hydroxyphenyl)pyruvate + L-glutamate | intracellular | 2.6.1.1, 2.6.1.5, 2.6.1.57, 2.6.1.9 | SAT0131_00793 or SAT0131_02956 | -
MNXR4402_i: Prephenate:NAD+ oxidoreductase(decarboxylating) | prephenate + NAD(+) ⇌ NADH(2-) + CO(2) + 3-(4-hydroxyphenyl)pyruvate | intracellular | 1.3.1.12, 1.3.1.43, 1.3.1.52 | SAT0131_01437 | -

Genes: SAT0131_00793, SAT0131_02956, SAT0131_01437